# Metabolic pathways - Achromobacter xylosoxidans NH44784-1996 (part 8 of 9)
KEGG pathway axo01100
Organism: Achromobacter xylosoxidans NH44784-1996 (Prokaryotes > Bacteria > Betaproteobacteria > Achromobacter)
Derived from the reference map by orthology, which does not show that the pathway is active here.

Further reactions:
  meso-2,6-Diaminoheptanedioate <=> UDP-N-acetylmuramoyl-L-alanyl-gamma-D-glutamyl-meso-2,6-diaminopimelate. ATP + UDP-N-acetylmuramoyl-L-alanyl-D-glutamate + meso-2,6-Diaminoheptanedioate <=> ADP + Orthophosphate + UDP-N-acetylmuramoyl-L-alanyl-gamma-D-glutamyl-meso-2,6-diaminopimelate (R02788, EC 6.3.2.13). Catalysed by MurE/MurF fusion protein: NH44784_013451.
  UDP-N-acetylmuramoyl-L-alanyl-gamma-D-glutamyl-meso-2,6-diaminopimelate <=> UDP-N-acetylmuramoyl-L-alanyl-D-glutamyl-6-carboxy-L-lysyl-D-alanyl-D-alanine. ATP + UDP-N-acetylmuramoyl-L-alanyl-gamma-D-glutamyl-meso-2,6-diaminopimelate + D-Alanyl-D-alanine <=> ADP + Orthophosphate + UDP-N-acetylmuramoyl-L-alanyl-D-glutamyl-6-carboxy-L-lysyl-D-alanyl-D-alanine (R04617, EC 6.3.2.10). Catalysed by MurE/MurF fusion protein: NH44784_013451.
  UDP-N-acetylmuramoyl-L-alanyl-D-glutamyl-6-carboxy-L-lysyl-D-alanyl-D-alanine <=> Undecaprenyl-diphospho-N-acetylmuramoyl-L-alanyl-D-glutamyl-meso-2,6-diaminopimeloyl-D-alanyl-D-alanine. UDP-N-acetylmuramoyl-L-alanyl-D-glutamyl-6-carboxy-L-lysyl-D-alanyl-D-alanine + di-trans,poly-cis-Undecaprenyl phosphate <=> UMP + Undecaprenyl-diphospho-N-acetylmuramoyl-L-alanyl-D-glutamyl-meso-2,6-diaminopimeloyl-D-alanyl-D-alanine (R05630, EC 2.7.8.13). Catalysed by phospho-N-acetylmuramoyl-pentapeptide-transferase: NH44784_013441.
  Undecaprenyl-diphospho-N-acetylmuramoyl-L-alanyl-D-glutamyl-meso-2,6-diaminopimeloyl-D-alanyl-D-alanine <=> Undecaprenyl-diphospho-N-acetylmuramoyl-(N-acetylglucosamine)-L-alanyl-D-glutamyl-meso-2,6-diaminopimeloyl-D-alanyl-D-alanine. Undecaprenyl-diphospho-N-acetylmuramoyl-L-alanyl-D-glutamyl-meso-2,6-diaminopimeloyl-D-alanyl-D-alanine + UDP-N-acetyl-alpha-D-glucosamine <=> Undecaprenyl-diphospho-N-acetylmuramoyl-(N-acetylglucosamine)-L-alanyl-D-glutamyl-meso-2,6-diaminopimeloyl-D-alanyl-D-alanine + UDP (R05032, EC 2.4.1.227). Catalysed by UDP-N-acetylglucosamine--N-acetylmuramyl-(pentapeptide) pyrophosphoryl-undecaprenol N-acetylglucosamine transferase: NH44784_013411.
  D-Glucuronolactone <=> D-Glucarate. D-Glucuronolactone + NAD+ + 2 H2O <=> D-Glucarate + NADH + H+ (R02957, EC 1.2.1.3). Catalysed by aldehyde dehydrogenase (NAD+): NH44784_041661.
  5-Dehydro-4-deoxy-D-glucarate <=> 2,5-Dioxopentanoate. 5-Dehydro-4-deoxy-D-glucarate <=> 2,5-Dioxopentanoate + H2O + CO2 (R02279, EC 4.2.1.41). Catalysed by 5-dehydro-4-deoxyglucarate dehydratase: NH44784_048211.
  2,5-Dioxopentanoate <=> 2-Oxoglutarate. 2,5-Dioxopentanoate + NAD+ + H2O <=> 2-Oxoglutarate + NADH + H+ (R11768, EC 1.2.1.-). Catalysed by alpha-ketoglutaric semialdehyde dehydrogenase: NH44784_018781.
  5-Dehydro-4-deoxy-D-glucarate <=> 2-Hydroxy-3-oxopropanoate. 5-Dehydro-4-deoxy-D-glucarate <=> Pyruvate + 2-Hydroxy-3-oxopropanoate (R02754, EC 4.1.2.20). Catalysed by 2-dehydro-3-deoxyglucarate aldolase: NH44784_056591.
  L-Lyxonate <=> 2-Dehydro-3-deoxy-L-arabinonate. L-Lyxonate <=> 2-Dehydro-3-deoxy-L-arabinonate + H2O (R12761, EC 4.2.1.176). Catalysed by L-lyxonate dehydratase: NH44784_063341.
  2-Dehydro-3-deoxy-L-arabinonate <=> 2,5-Dioxopentanoate. 2-Dehydro-3-deoxy-L-arabinonate <=> 2,5-Dioxopentanoate + H2O (R02278, EC 4.2.1.43). Catalysed by 2-keto-3-deoxy-L-arabinonate dehydratase: NH44784_063331.
  3-Dehydro-L-gulonate <=> 3-Dehydro-L-gulonate 6-phosphate. 3-Dehydro-L-gulonate + ATP <=> 3-Dehydro-L-gulonate 6-phosphate + ADP (R07127, EC 2.7.1.53). Catalysed by L-xylulokinase: NH44784_052281.
  L-Xylulose <=> L-Xylulose 5-phosphate. ATP + L-Xylulose <=> ADP + L-Xylulose 5-phosphate (R01901, EC 2.7.1.53). Catalysed by L-xylulokinase: NH44784_052281.
  Indole-3-acetaldehyde <=> Indole-3-acetate. Indole-3-acetaldehyde + NAD+ + H2O <=> Indole-3-acetate + NADH + H+ (R02678, EC 1.2.1.3). Catalysed by aldehyde dehydrogenase (NAD+): NH44784_041661.
  (Indol-3-yl)acetamide <=> Indole-3-acetate. (Indol-3-yl)acetamide + H2O <=> Indole-3-acetate + Ammonia (R03096, EC 3.5.1.4, 3.5.1.-). Catalysed by amidase: NH44784_000921, NH44784_028361, NH44784_052071, NH44784_052941, NH44784_064351; indoleacetamide hydrolase: NH44784_016641.
  3-Indoleacetonitrile <=> Indole-3-acetate. 3-Indoleacetonitrile + 2 H2O <=> Indole-3-acetate + Ammonia (R03093, EC 3.5.5.1). Catalysed by nitrilase: NH44784_006991, NH44784_017291.
  Benzoyl-CoA <=> Benzoate. ATP + Benzoate + CoA <=> AMP + Diphosphate + Benzoyl-CoA (R01422, EC 6.2.1.25). Catalysed by benzoate-CoA ligase: NH44784_035101.
  4-Hydroxybenzoyl-CoA <=> 4-Hydroxybenzoate. 4-Hydroxybenzoyl-CoA + H2O <=> 4-Hydroxybenzoate + CoA (R01301, EC 3.1.2.23). Catalysed by 4-hydroxybenzoyl-CoA thioesterase: NH44784_015901.
  Phenylacetyl-CoA <=> Phenylacetic acid. Phenylacetyl-CoA + H2O <=> Phenylacetic acid + CoA (R09840, EC 3.1.2.-). Catalysed by acyl-CoA thioesterase: NH44784_003221.
  3,4-Dihydroxyphenylacetaldehyde <=> 3,4-Dihydroxyphenylacetate. 3,4-Dihydroxyphenylacetaldehyde + NAD+ + H2O <=> 3,4-Dihydroxyphenylacetate + NADH + H+ (R03300, EC 1.2.1.39). Catalysed by phenylacetaldehyde dehydrogenase: NH44784_037041.
  L-Formylkynurenine <=> Formylanthranilate. L-Formylkynurenine + H2O <=> Formylanthranilate + L-Alanine (R03936, EC 3.7.1.3). Catalysed by kynureninase: NH44784_033011.
  Formylanthranilate <=> Anthranilate. Formylanthranilate + H2O <=> Formate + Anthranilate (R00988, EC 3.5.1.9). Catalysed by arylformamidase: NH44784_017271, NH44784_059091; arylformamidase: NH44784_003151.
  Anthranilate <=> L-Kynurenine. L-Kynurenine + H2O <=> Anthranilate + L-Alanine (R00987, EC 3.7.1.3). Catalysed by kynureninase: NH44784_033011.
  3-Hydroxyanthranilate <=> Cinnavalininate. 2 3-Hydroxyanthranilate + 4 Oxygen <=> Cinnavalininate + 2 Superoxide + 2 Hydrogen peroxide + 2 H+ (R02670, EC 1.11.1.6). Catalysed by catalase: NH44784_022111, NH44784_059141.
  Nicotinate D-ribonucleotide <=> Nicotinate. Nicotinate D-ribonucleotide + Diphosphate + ADP + Orthophosphate <=> Nicotinate + 5-Phospho-alpha-D-ribose 1-diphosphate + ATP + H2O + H+ (R01724, EC 6.3.4.21). Catalysed by nicotinate phosphoribosyltransferase: NH44784_005531.
  Nicotinate D-ribonucleotide <=> Deamino-NAD+. Deamino-NAD+ + H2O <=> AMP + Nicotinate D-ribonucleotide (R03004, EC 3.6.1.22). Catalysed by NAD+ diphosphatase: NH44784_045151.
  Nicotinate D-ribonucleotide <=> Nicotinate D-ribonucleoside. Nicotinate D-ribonucleotide + H2O <=> Nicotinate D-ribonucleoside + Orthophosphate (R03346, EC 3.1.3.5). Catalysed by 5'-nucleotidase: NH44784_027151; 5'/3'-nucleotidase: NH44784_044711; 5'-nucleotidase / UDP-sugar diphosphatase: NH44784_019081.
  NAD+ <=> NADP+. ATP + NAD+ <=> ADP + NADP+ (R00104, EC 2.7.1.23). Catalysed by NAD+ kinase: NH44784_008271.
  NAD+ <=> Nicotinamide. NAD+ + Histone N6-acetyl-L-lysine + H2O <=> Nicotinamide + Histone-L-lysine + O-Acetyl-ADP-ribose + H+ (R10633, EC 2.3.1.286). Catalysed by NAD-dependent protein deacetylase/lipoamidase: NH44784_061311.
  NAD+ <=> Nicotinamide. NAD+ + Protein N6-acetyl-L-lysine + H2O <=> Nicotinamide + Protein lysine + O-Acetyl-ADP-ribose + H+ (R10634, EC 2.3.1.286). Catalysed by NAD-dependent protein deacetylase/lipoamidase: NH44784_061311.
  NAD+ <=> NADP+. NADPH + NAD+ + H+ <=> NADP+ + NADH + H+ (R13176, EC 7.1.1.1). Catalysed by proton-translocating NAD(P)+ transhydrogenase subunit alpha: NH44784_001831, NH44784_001841; proton-translocating NAD(P)+ transhydrogenase subunit beta: NH44784_001851.
  dGDP <=> dGTP. dGTP + Pyruvate <=> dGDP + Phosphoenolpyruvate (R01858, EC 2.7.1.40). Catalysed by pyruvate kinase: NH44784_012721.
  dGDP <=> dGMP. ATP + dGMP <=> ADP + dGDP (R02090, EC 2.7.4.8). Catalysed by guanylate kinase: NH44784_045241.
  dCDP <=> dCMP. ATP + dCMP <=> ADP + dCDP (R01665, EC 2.7.4.25). Catalysed by CMP/dCMP kinase: NH44784_003681.
  Links Enzyme N6-(lipoyl)lysine + 4-Methyl-2-oxopentanoate and [Dihydrolipoyllysine-residue (2-methylpropanoyl)transferase] S-(3-methylbutanoyl)dihydrolipoyllysine. 4-Methyl-2-oxopentanoate + Enzyme N6-(lipoyl)lysine <=> [Dihydrolipoyllysine-residue (2-methylpropanoyl)transferase] S-(3-methylbutanoyl)dihydrolipoyllysine + CO2 (R01702, EC 1.2.4.4). Catalysed by 2-oxoisovalerate dehydrogenase E1 component subunit alpha: NH44784_041801; 2-oxoisovalerate dehydrogenase E1 component subunit beta: NH44784_041811; 2-oxoisovalerate dehydrogenase E1 component: NH44784_027041.
  L-Alanine <=> L-Aspartate. L-Aspartate <=> L-Alanine + CO2 (R00397, EC 4.1.1.12). Catalysed by aspartate 4-decarboxylase: NH44784_003501.
  L-Alanine <=> D-Alanine (R00401, EC 5.1.1.1). Catalysed by alanine racemase: NH44784_014421, NH44784_056801.
  Formate <=> CO2. Formate + NAD+ <=> H+ + CO2 + NADH (R00519, EC 1.17.1.9). Catalysed by formate dehydrogenase major subunit: NH44784_018461, NH44784_033681; formate dehydrogenase iron-sulfur subunit: NH44784_018451, NH44784_033691; formate dehydrogenase subunit delta: NH44784_033661; formate dehydrogenase subunit gamma: NH44784_018441, NH44784_033701.
  4-Guanidinobutanamide <=> 4-Guanidinobutanoate. 4-Guanidinobutanamide + H2O <=> 4-Guanidinobutanoate + Ammonia (R03180, EC 3.5.1.4). Catalysed by amidase: NH44784_000921, NH44784_028361, NH44784_052071, NH44784_052941, NH44784_064351.
  D-Arginine <=> 5-Guanidino-2-oxopentanoate. D-Arginine + 2-Oxo acid <=> 5-Guanidino-2-oxopentanoate + D-Amino acid (R02924, EC 2.6.1.21). Catalysed by D-alanine transaminase: NH44784_023941.
  L-Arginine <=> Octopine. Octopine + H2O + Acceptor <=> L-Arginine + Pyruvate + Reduced acceptor (R12707). Catalysed by octopine oxidase subunit A: NH44784_021641; octopine oxidase subunit B: NH44784_021661.
  Indole <=> L-Tryptophan. L-Serine + Indole <=> L-Tryptophan + H2O (R00674, EC 4.2.1.20). Catalysed by tryptophan synthase alpha chain: NH44784_005441, NH44784_054021; tryptophan synthase beta chain: NH44784_005451, NH44784_054031.
  Pyridoxal phosphate <=> Pyridoxamine phosphate. Pyridoxamine phosphate + H2O + Oxygen <=> Pyridoxal phosphate + Ammonia + Hydrogen peroxide (R00277, EC 1.4.3.5). Catalysed by pyridoxamine 5'-phosphate oxidase: NH44784_012051.
  Pyridoxamine phosphate <=> Pyridoxamine. ATP + Pyridoxamine <=> ADP + Pyridoxamine phosphate (R02493, EC 2.7.1.35). Catalysed by pyridoxine kinase: NH44784_058331.
  D-Gluconic acid <=> D-Glucono-1,5-lactone. D-Glucono-1,5-lactone + H2O <=> D-Gluconic acid (R01519, EC 3.1.1.17). Catalysed by gluconolactonase: NH44784_048191, NH44784_057311, NH44784_058721.
  O-Phospho-L-serine <=> L-Cysteine. O-Phospho-L-serine + Hydrogen sulfide <=> L-Cysteine + Orthophosphate (R07274, EC 2.5.1.47). Catalysed by cysteine synthase: NH44784_022121.
  Thiamine <=> 5-(2-Hydroxyethyl)-4-methylthiazole + 4-Amino-5-hydroxymethyl-2-methylpyrimidine. Thiamine + H2O <=> 4-Amino-5-hydroxymethyl-2-methylpyrimidine + 5-(2-Hydroxyethyl)-4-methylthiazole + H+ (R02133, EC 3.5.99.2). Catalysed by thiaminase (transcriptional activator TenA): NH44784_024611.
  4-Amino-5-aminomethyl-2-methylpyrimidine <=> 4-Amino-5-hydroxymethyl-2-methylpyrimidine. 4-Amino-5-aminomethyl-2-methylpyrimidine + H2O <=> 4-Amino-5-hydroxymethyl-2-methylpyrimidine + Ammonia (R09993, EC 3.5.99.2). Catalysed by thiaminase (transcriptional activator TenA): NH44784_024611.
  dTTP <=> dTMP. dTTP + H2O <=> dTMP + Diphosphate (R11323, EC 3.6.1.-). Catalysed by nucleoside triphosphate pyrophosphatase: NH44784_036861.
  Thymidine <=> dTMP. dTMP + H2O <=> Thymidine + Orthophosphate (R01569, EC 3.1.3.5). Catalysed by 5'-nucleotidase: NH44784_027151; 5'/3'-nucleotidase: NH44784_044711; 5'-nucleotidase / UDP-sugar diphosphatase: NH44784_019081.
  7,8-Diaminononanoate <=> 8-Amino-7-(carboxyamino)nonanoate. 7,8-Diaminononanoate + CO2 <=> 8-Amino-7-(carboxyamino)nonanoate (R12933, EC 6.3.3.3). Catalysed by dethiobiotin synthetase: NH44784_063521.
  Pimeloyl-CoA <=> 6-Carboxyhex-2-enoyl-CoA. Pimeloyl-CoA + NAD+ <=> 6-Carboxyhex-2-enoyl-CoA + NADH + H+ (R05311, EC 1.3.1.62). Catalysed by pimeloyl-CoA dehydrogenase large subunit: NH44784_012461, NH44784_051751; pimeloyl-CoA dehydrogenase small subunit: NH44784_051761.
  3-Hydroxypimeloyl-CoA <=> 3-Oxopimeloyl-CoA. 3-Hydroxypimeloyl-CoA + NAD+ <=> 3-Oxopimeloyl-CoA + NADH + H+ (R05305, EC 1.1.1.35). Catalysed by 3-hydroxyacyl-CoA dehydrogenase / enoyl-CoA hydratase / 3-hydroxybutyryl-CoA epimerase: NH44784_061101; 3-hydroxyacyl-CoA dehydrogenase: NH44784_051731, NH44784_061121.
  3-Oxopimeloyl-CoA <=> Glutaryl-CoA. 3-Oxopimeloyl-CoA + CoA <=> Glutaryl-CoA + Acetyl-CoA (R05586, EC 2.3.1.16). Catalysed by acetyl-CoA acyltransferase: NH44784_051741, NH44784_054621, NH44784_061131.
  Biotin <=> Biotinyl-5'-AMP. ATP + Biotin <=> Diphosphate + Biotinyl-5'-AMP (R01074, EC 6.3.4.15). Catalysed by BirA family transcriptional regulator, biotin operon repressor / biotin---[acetyl-CoA-carboxylase] ligase: NH44784_023871.
  Biotinyl-5'-AMP <=> Holo-[carboxylase]. Biotinyl-5'-AMP + Apo-[carboxylase] <=> AMP + Holo-[carboxylase] (R05145, EC 6.3.4.15). Catalysed by BirA family transcriptional regulator, biotin operon repressor / biotin---[acetyl-CoA-carboxylase] ligase: NH44784_023871.
  (S)-Ureidoglycolate <=> Urea. (S)-Ureidoglycolate <=> Glyoxylate + Urea (R00776, EC 4.3.2.3). Catalysed by ureidoglycolate lyase: NH44784_027461.
  Urea <=> Urea-1-carboxylate. ATP + Urea + HCO3- <=> ADP + Orthophosphate + Urea-1-carboxylate (R00774, EC 6.3.4.6). Catalysed by urea/guanidine carboxylase: NH44784_019861, NH44784_033381.
  Urea-1-carboxylate <=> CO2. Urea-1-carboxylate + H2O <=> 2 CO2 + 2 Ammonia (R00005, EC 3.5.1.54). Catalysed by allophanate hydrolase: NH44784_033371.
  HCO3- <=> CO2. HCO3- + H+ <=> CO2 + H2O (R10092, EC 4.2.1.1). Catalysed by carbonic anhydrase: NH44784_026761, NH44784_049211.
  alpha-Maltose 1-phosphate <=> Amylose. alpha-Maltose 1-phosphate + Amylose(n) <=> Orthophosphate + Amylose(n+2) (R09994, EC 2.4.99.16). Catalysed by starch synthase (maltosyl-transferring): NH44784_059771.
  Starch <=> Dextrin. Starch <=> Dextrin + Maltose (R02112, EC 3.2.1.1). Catalysed by maltose alpha-D-glucosyltransferase / alpha-amylase: NH44784_059781.
  Maltodextrin <=> Maltose. Maltodextrin + H2O <=> Maltose (R11262, EC 3.2.1.1). Catalysed by maltose alpha-D-glucosyltransferase / alpha-amylase: NH44784_059781.
  Maltose <=> alpha,alpha-Trehalose (R01557, EC 5.4.99.16). Catalysed by maltose alpha-D-glucosyltransferase / alpha-amylase: NH44784_059781.
  Maltose <=> D-Glucose. Amylose + n D-Glucose <=> n Maltose (R05196, EC 2.4.1.25). Catalysed by 4-alpha-glucanotransferase: NH44784_059821.
  4a-Hydroxytetrahydrobiopterin <=> Dihydrobiopterin. 4a-Hydroxytetrahydrobiopterin <=> Dihydrobiopterin + H2O (R04734, EC 4.2.1.96). Catalysed by 4a-hydroxytetrahydrobiopterin dehydratase: NH44784_012841.
  Tetrahydrobiopterin <=> 7,8-Dihydrobiopterin. Tetrahydrobiopterin + NADP+ <=> 7,8-Dihydrobiopterin + NADPH + H+ (R11765, EC 1.5.1.3). Catalysed by dihydrofolate reductase: NH44784_029401.
  L-Ornithine <=> L-Proline. L-Ornithine <=> L-Proline + Ammonia (R00671, EC 4.3.1.12). Catalysed by ornithine cyclodeaminase: NH44784_019261.
  (S)-3-Sulfolactate <=> 3-Sulfopyruvate. (S)-3-Sulfolactate + NAD+ <=> 3-Sulfopyruvate + NADH + H+ (R05693, EC 1.1.1.310). Catalysed by (S)-sulfolactate dehydrogenase: NH44784_017141.
  (2R)-3-Sulfolactate <=> 3-Sulfopyruvate. (2R)-3-Sulfolactate + NADP+ <=> 3-Sulfopyruvate + NADPH + H+ (R07137, EC 1.1.1.338). Catalysed by (2R)-3-sulfolactate dehydrogenase (NADP+): NH44784_017151.
  (2R)-3-Sulfolactate <=> Pyruvate. (2R)-3-Sulfolactate <=> Pyruvate + HSO3- (R07633, EC 4.4.1.24). Catalysed by (2R)-sulfolactate sulfo-lyase subunit alpha: NH44784_017111; (2R)-sulfolactate sulfo-lyase subunit beta: NH44784_017121.
  Ectoine <=> 5-Hydroxyectoine. Ectoine + 2-Oxoglutarate + Oxygen <=> 5-Hydroxyectoine + Succinate + CO2 (R08050, EC 1.14.11.55). Catalysed by ectoine hydroxylase: NH44784_037291.
  Galactosylceramide <=> Sulfatide. Sulfatide + H2O <=> Galactosylceramide + Sulfate (R04856, EC 3.1.6.1). Catalysed by arylsulfatase: NH44784_054251.
  Reduced FMN <=> FMN. Reduced FMN + NADP+ <=> FMN + NADPH + H+ (R05706, EC 1.5.1.38). Catalysed by FMN reductase: NH44784_018631, NH44784_052701.
  Reduced FMN <=> Prenylated FMNH2. Dimethylallyl phosphate + Reduced FMN <=> Prenylated FMNH2 + Orthophosphate (R11225, EC 2.5.1.129). Catalysed by flavin prenyltransferase: NH44784_026371.
  2-Hydroxyhepta-2,4-dienedioate <=> 2,4-Dihydroxyhept-2-enedioate. 2-Hydroxyhepta-2,4-dienedioate + H2O <=> 2,4-Dihydroxyhept-2-enedioate (R06897, EC 4.2.1.-). Catalysed by 2-oxo-hept-3-ene-1,7-dioate hydratase: NH44784_056771.
  2-Oxohept-3-enedioate <=> 2,4-Dihydroxyhept-2-enedioate. 2-Oxohept-3-enedioate + H2O <=> 2,4-Dihydroxyhept-2-enedioate (R04132, EC 4.2.1.-). Catalysed by 2-oxo-hept-3-ene-1,7-dioate hydratase: NH44784_056771.
  Methylamine <=> Formaldehyde. Methylamine + H2O + 2 Amicyanin <=> Formaldehyde + Ammonia + 2 Reduced amicyanin + 2 H+ (R00606, EC 1.4.9.1). Catalysed by methylamine dehydrogenase light chain: NH44784_037091; methylamine dehydrogenase heavy chain: NH44784_037061.
  Formaldehyde <=> Formate. Formaldehyde + NAD+ + H2O <=> Formate + NADH + H+ (R00604, EC 1.2.1.46). Catalysed by glutathione-independent formaldehyde dehydrogenase: NH44784_010151.
  S-(Hydroxymethyl)glutathione <=> S-Formylglutathione. S-(Hydroxymethyl)glutathione + NAD+ <=> S-Formylglutathione + NADH + H+ (R06983, EC 1.1.1.284). Catalysed by S-(hydroxymethyl)glutathione dehydrogenase / alcohol dehydrogenase: NH44784_010221, NH44784_019071.
  S-Formylglutathione <=> Formate. S-Formylglutathione + H2O <=> Formate + Glutathione (R00527, EC 3.1.2.12). Catalysed by S-formylglutathione hydrolase: NH44784_010251, NH44784_019801.
  Trimethylamine <=> Trimethylamine N-oxide. Trimethylamine + 2 Ferricytochrome c + H2O <=> Trimethylamine N-oxide + 2 Ferrocytochrome c + 2 H+ (R02560, EC 1.7.2.3). Catalysed by trimethylamine-N-oxide reductase (cytochrome c): NH44784_040571.
  D-Galacturonate <=> D-Galactaro-1,5-lactone. D-Galacturonate + NAD+ <=> D-Galactaro-1,5-lactone + NADH + H+ (R10841, EC 1.1.1.203). Catalysed by uronate dehydrogenase: NH44784_029691.
  Molybdoenzyme molybdenum cofactor <=> Guanylyl molybdenum cofactor. Molybdoenzyme molybdenum cofactor + GTP <=> Guanylyl molybdenum cofactor + Diphosphate (R11581, EC 2.7.7.77). Catalysed by molybdenum cofactor guanylyltransferase: NH44784_033731.
  Molybdoenzyme molybdenum cofactor <=> Cytidylyl molybdenum cofactor. Molybdoenzyme molybdenum cofactor + CTP <=> Cytidylyl molybdenum cofactor + Diphosphate (R11582, EC 2.7.7.76). Catalysed by molybdenum cofactor cytidylyltransferase: NH44784_059321.
  Ureidoacrylate <=> Aminoacrylate. Ureidoacrylate + H2O <=> Aminoacrylate + Carbamate (R09980, EC 3.5.1.110). Catalysed by ureidoacrylate peracid hydrolase: NH44784_015241.
  5-Oxoproline <=> L-Glutamate. ATP + 5-Oxoproline + 2 H2O <=> ADP + Orthophosphate + L-Glutamate (R00251, EC 3.5.2.9). Catalysed by 5-oxoprolinase (ATP-hydrolysing): NH44784_045171; 5-oxoprolinase (ATP-hydrolysing) subunit A: NH44784_017021, NH44784_019891.
  Propanoate <=> Propanoyl-CoA. ATP + Propanoate + CoA <=> AMP + Diphosphate + Propanoyl-CoA (R00925, EC 6.2.1.1, 6.2.1.17). Catalysed by acetyl-CoA synthetase: NH44784_004631, NH44784_004931, NH44784_040191; propionyl-CoA synthetase: NH44784_004971.
  Propanoate <=> Propanoyl phosphate. ATP + Propanoate <=> ADP + Propanoyl phosphate (R01353, EC 2.7.2.1). Catalysed by acetate kinase: NH44784_034451.
  myo-Inositol 4-phosphate <=> myo-Inositol. myo-Inositol 4-phosphate + H2O <=> myo-Inositol + Orthophosphate (R01186, EC 3.1.3.25). Catalysed by myo-inositol-1(or 4)-monophosphatase: NH44784_013161, NH44784_061861.
  Glycerone <=> Glycerol. Glycerol + NAD+ <=> Glycerone + NADH + H+ (R01034, EC 1.1.1.6). Catalysed by glycerol dehydrogenase: NH44784_060201.
  4-Aminobutyraldehyde <=> 4-Aminobutanoate. 4-Aminobutyraldehyde + NADP+ + H2O <=> 4-Aminobutanoate + NADPH + H+ (R01986, EC 1.2.1.3). Catalysed by aldehyde dehydrogenase (NAD+): NH44784_041661.
  4-Aminobutyraldehyde <=> 4-Aminobutanoate. 4-Aminobutyraldehyde + NAD+ + H2O <=> 4-Aminobutanoate + NADH + H+ (R02549, EC 1.2.1.3). Catalysed by aldehyde dehydrogenase (NAD+): NH44784_041661.
  Putrescine <=> N-Acetylputrescine. Acetyl-CoA + Putrescine <=> CoA + N-Acetylputrescine (R01154, EC 2.3.1.57). Catalysed by diamine N-acetyltransferase: NH44784_041711.
  5-Hydroxy-N-formylkynurenine <=> 5-Hydroxykynurenine. 5-Hydroxy-N-formylkynurenine + H2O <=> 5-Hydroxykynurenine + Formate (R04911, EC 3.5.1.9). Catalysed by arylformamidase: NH44784_017271, NH44784_059091; arylformamidase: NH44784_003151.
  3,4-Dihydroxymandelaldehyde <=> 3,4-Dihydroxyphenylethyleneglycol. 3,4-Dihydroxyphenylethyleneglycol + NAD+ <=> 3,4-Dihydroxymandelaldehyde + NADH + H+ (R04880, EC 1.1.1.1). Catalysed by S-(hydroxymethyl)glutathione dehydrogenase / alcohol dehydrogenase: NH44784_010221, NH44784_019071; alcohol dehydrogenase, propanol-preferring: NH44784_035261, NH44784_045991, NH44784_047591.
  Creatinine <=> N-Methylhydantoin. Creatinine + H2O <=> N-Methylhydantoin + Ammonia (R02922, EC 3.5.4.21). Catalysed by cytosine/creatinine deaminase: NH44784_021591.
  L-Glutamate 5-semialdehyde <=> L-Glutamate. L-Glutamate 5-semialdehyde + NAD+ + H2O <=> L-Glutamate + NADH + H+ (R00245, EC 1.2.1.88). Catalysed by RHH-type transcriptional regulator, proline utilization regulon repressor / proline dehydrogenase / delta 1-pyrroline-5-carboxylate dehydrogenase: NH44784_056251.
  sn-Glycerol 3-phosphate <=> Glycerone phosphate. sn-Glycerol 3-phosphate + NAD+ <=> Glycerone phosphate + NADH + H+ (R00842, EC 1.1.1.94). Catalysed by glycerol-3-phosphate dehydrogenase (NAD(P)+): NH44784_025781.
  sn-Glycerol 3-phosphate <=> Glycerone phosphate. sn-Glycerol 3-phosphate + NADP+ <=> Glycerone phosphate + NADPH + H+ (R00844, EC 1.1.1.94). Catalysed by glycerol-3-phosphate dehydrogenase (NAD(P)+): NH44784_025781.
  sn-Glycerol 3-phosphate <=> Glycerol. ATP + Glycerol <=> ADP + sn-Glycerol 3-phosphate (R00847, EC 2.7.1.30). Catalysed by glycerol kinase: NH44784_016331, NH44784_055141.
  sn-Glycerol 3-phosphate <=> Glycerone phosphate. sn-Glycerol 3-phosphate + FAD <=> Glycerone phosphate + FADH2 (R00848, EC 1.1.5.3). Catalysed by glycerol-3-phosphate dehydrogenase: NH44784_044091, NH44784_052271, NH44784_055131.
  sn-Glycerol 3-phosphate <=> 1-Acyl-sn-glycerol 3-phosphate. Acyl phosphate + sn-Glycerol 3-phosphate <=> 1-Acyl-sn-glycerol 3-phosphate + Orthophosphate (R12241, EC 2.3.1.275). Catalysed by acyl phosphate:glycerol-3-phosphate acyltransferase: NH44784_044701.
  Acylglycerone phosphate <=> O-Alkylglycerone phosphate. Acylglycerone phosphate + Long-chain alcohol <=> O-Alkylglycerone phosphate + Long-chain acid anion (R04311, EC 2.5.1.26). Catalysed by alkyldihydroxyacetonephosphate synthase: NH44784_055121.
  1,2-Diacyl-sn-glycerol <=> Phosphatidate. ATP + 1,2-Diacyl-sn-glycerol <=> ADP + Phosphatidate (R02240, EC 2.7.1.107). Catalysed by diacylglycerol kinase (ATP): NH44784_030281.
  3-(Methylthio)propanoate <=> 1,2-Dihydroxy-5-(methylthio)pent-1-en-3-one. 1,2-Dihydroxy-5-(methylthio)pent-1-en-3-one + Oxygen <=> 3-(Methylthio)propanoate + Formate + CO (R07363, EC 1.13.11.53). Catalysed by 1,2-dihydroxy-3-keto-5-methylthiopentene dioxygenase: NH44784_026401.
  1-Aminocyclopropane-1-carboxylate <=> 2-Oxobutanoate. 1-Aminocyclopropane-1-carboxylate + H2O <=> 2-Oxobutanoate + Ammonia (R00997, EC 3.5.99.7). Catalysed by 1-aminocyclopropane-1-carboxylate deaminase: NH44784_004361.
  Pectate <=> 4-(4-Deoxy-alpha-D-gluc-4-enuronosyl)-D-galacturonate. Pectate <=> 4-(4-Deoxy-alpha-D-gluc-4-enuronosyl)-D-galacturonate + Pectate (R02361, EC 4.2.2.2). Catalysed by pectate lyase: NH44784_045701.
  CDP-diacylglycerol <=> Phosphatidylglycerophosphate. CDP-diacylglycerol + sn-Glycerol 3-phosphate <=> CMP + Phosphatidylglycerophosphate (R01801, EC 2.7.8.5). Catalysed by CDP-diacylglycerol---glycerol-3-phosphate 3-phosphatidyltransferase: NH44784_063611.
  Cardiolipin <=> Phosphatidylglycerol. 2 Phosphatidylglycerol <=> Cardiolipin + Glycerol (R07390, EC 2.7.8.-). Catalysed by cardiolipin synthase A/B: NH44784_001381, NH44784_023631, NH44784_059741, NH44784_062831.
  Cardiolipin <=> Phosphatidylglycerol. Phosphatidylglycerol + Phosphatidylethanolamine <=> Cardiolipin + Ethanolamine (R11062, EC 2.7.8.-). Catalysed by cardiolipin synthase C: NH44784_032581.
  D-Glucose 6-phosphate <=> D-Fructose 6-phosphate (R00771, EC 5.3.1.9). Catalysed by glucose-6-phosphate isomerase: NH44784_029561, NH44784_059661, NH44784_060871.
  D-Ornithine <=> 5-Amino-2-oxopentanoic acid. D-Ornithine + 2-Oxo acid <=> 5-Amino-2-oxopentanoic acid + D-Amino acid (R02459, EC 2.6.1.21). Catalysed by D-alanine transaminase: NH44784_023941.
  Glutathione <=> Cys-Gly. Glutathione + H2O <=> Cys-Gly + L-Glutamate (R00494, EC 3.4.19.13). Catalysed by gamma-glutamyltranspeptidase / glutathione hydrolase: NH44784_006201, NH44784_012221, NH44784_013691, NH44784_029551, NH44784_034741, NH44784_042091, NH44784_062921.
  Cys-Gly <=> Glycine + L-Cysteine. Cys-Gly + H2O <=> L-Cysteine + Glycine (R00899, EC 3.4.11.1, 3.4.11.2). Catalysed by leucyl aminopeptidase: NH44784_005061; aminopeptidase N: NH44784_001941.
  Glutathione <=> (5-L-Glutamyl)-L-amino acid. Glutathione + L-Amino acid <=> Cys-Gly + (5-L-Glutamyl)-L-amino acid (R01262, EC 2.3.2.2). Catalysed by gamma-glutamyltranspeptidase / glutathione hydrolase: NH44784_006201, NH44784_012221, NH44784_013691, NH44784_029551, NH44784_034741, NH44784_042091, NH44784_062921.
  Glutathione <=> R-S-Glutathione. RX + Glutathione <=> Halide + R-S-Glutathione (R03522, EC 2.5.1.18). Catalysed by glutathione S-transferase: NH44784_023301, NH44784_028171, NH44784_030621, NH44784_034501, NH44784_034551, NH44784_036651, NH44784_039871, NH44784_045941, NH44784_047411, NH44784_047491, NH44784_051041, NH44784_051621, NH44784_052631, NH44784_057191, NH44784_058591, NH44784_059011.
  R-S-Glutathione <=> R-S-Cysteinylglycine. R-S-Glutathione + H2O <=> R-S-Cysteinylglycine + L-Glutamate (R03916, EC 2.3.2.2). Catalysed by gamma-glutamyltranspeptidase / glutathione hydrolase: NH44784_006201, NH44784_012221, NH44784_013691, NH44784_029551, NH44784_034741, NH44784_042091, NH44784_062921.
  R-S-Cysteinylglycine <=> S-Substituted L-cysteine. R-S-Cysteinylglycine + H2O <=> S-Substituted L-cysteine + Glycine (R04951, EC 3.4.11.1, 3.4.11.2). Catalysed by leucyl aminopeptidase: NH44784_005061; aminopeptidase N: NH44784_001941.
  Glutathione disulfide <=> Glutathione. 2 Glutathione + NADP+ <=> Glutathione disulfide + NADPH + H+ (R00115, EC 1.8.1.7). Catalysed by glutathione reductase (NADPH): NH44784_040061.
  Glutathione <=> 5-Oxoproline + Cys-Gly. Glutathione <=> Cys-Gly + 5-Oxoproline (R11861, EC 4.3.2.7). Catalysed by glutathione-specific gamma-glutamylcyclotransferase: NH44784_012041, NH44784_013241.
  Glutathione disulfide <=> Glutathione. Hydrogen peroxide + 2 Glutathione <=> Glutathione disulfide + 2 H2O (R00274, EC 1.11.1.9). Catalysed by glutathione peroxidase: NH44784_043771.
  Glutathione disulfide <=> Glutathione. 2 Glutathione + ROOH <=> Glutathione disulfide + H2O + ROH (R12578, EC 1.11.1.27). Catalysed by glutathione-dependent peroxiredoxin: NH44784_044811; glutaredoxin/glutathione-dependent peroxiredoxin: NH44784_033821.
  L-Fuculose 1-phosphate <=> Glycerone phosphate. L-Fuculose 1-phosphate <=> Glycerone phosphate + (S)-Lactaldehyde (R02262, EC 4.1.2.17). Catalysed by L-fuculose-phosphate aldolase: NH44784_058581.
  Nitroalkane <=> Nitrite. Ethylnitronate + Oxygen + Reduced FMN <=> Acetaldehyde + Nitrite + FMN + H2O (R00025, EC 1.13.12.16). Catalysed by nitronate monooxygenase: NH44784_012511, NH44784_017671, NH44784_019951, NH44784_048501, NH44784_049521.
  Peptide <=> L-Proline. Peptide + H2O <=> L-Proline + Peptide (R00135, EC 3.4.11.5). Catalysed by proline iminopeptidase: NH44784_028251.
  (R)-Malate <=> Pyruvate. (R)-Malate + NAD+ <=> Pyruvate + CO2 + NADH + H+ (R00215, EC 1.1.1.83). Catalysed by tartrate dehydrogenase/decarboxylase / D-malate dehydrogenase: NH44784_036951, NH44784_063591.
  4-Hydroxy-2-oxoglutarate <=> Glyoxylate. 4-Hydroxy-2-oxoglutarate <=> Pyruvate + Glyoxylate (R00470, EC 4.1.3.42). Catalysed by 2-dehydro-3-deoxyphosphogluconate aldolase / (4S)-4-hydroxy-2-oxoglutarate aldolase: NH44784_011841.
  L-Asparagine <=> L-Aspartate. L-Asparagine + H2O <=> L-Aspartate + Ammonia (R00485, EC 3.5.1.1). Catalysed by L-asparaginase: NH44784_022371; L-asparaginase / beta-aspartyl-peptidase: NH44784_004791.
  Formamide <=> Ammonia. Formamide + H2O <=> Formate + Ammonia (R00524, EC 3.5.1.49). Catalysed by formamidase: NH44784_057351.
  Nitrile <=> Ammonia. Nitrile + 2 H2O <=> Carboxylate + Ammonia (R00540, EC 3.5.5.1). Catalysed by nitrilase: NH44784_006991, NH44784_017291.
  L-Asparagine <=> L-Aspartate. ATP + L-Aspartate + L-Glutamine + H2O <=> AMP + Diphosphate + L-Asparagine + L-Glutamate (R00578, EC 6.3.5.4). Catalysed by asparagine synthase (glutamine-hydrolysing): NH44784_029511.
  ITP <=> IMP. ITP + H2O <=> IMP + Diphosphate (R00720, EC 3.6.1.66). Catalysed by XTP/dITP diphosphohydrolase: NH44784_045391.
  ITP <=> IDP. ATP + IDP <=> ADP + ITP (R00722, EC 2.7.4.6). Catalysed by nucleoside-diphosphate kinase: NH44784_037491.
  Ethanol <=> Acetaldehyde. Ethanol + NAD+ <=> Acetaldehyde + NADH + H+ (R00754, EC 1.1.1.1). Catalysed by S-(hydroxymethyl)glutathione dehydrogenase / alcohol dehydrogenase: NH44784_010221, NH44784_019071; alcohol dehydrogenase, propanol-preferring: NH44784_035261, NH44784_045991, NH44784_047591.
  Dolichyl phosphate D-mannose <=> GDP-mannose + Dolichyl phosphate. GDP-mannose + Dolichyl phosphate <=> GDP + Dolichyl phosphate D-mannose (R01009, EC 2.4.1.83). Catalysed by dolichol-phosphate mannosyltransferase: NH44784_026621.
  ADP-ribose <=> D-Ribose 5-phosphate. ADP-ribose + H2O <=> AMP + D-Ribose 5-phosphate (R01054, EC 3.6.1.13, 3.6.1.-). Catalysed by ADP-ribose diphosphatase: NH44784_057051.
